A KEGG organism pathway
Organism: Acinetobacter sp. A1-4-2 (Prokaryotes > Bacteria > other Gammaproteobacteria > Acinetobacter)
Derived from the reference map by orthology, which does not show that the pathway is active here.
Only part of this genome's gene assignments is listed here.

Genes
- nudC (ABJ384_10365): NAD+ diphosphatase [K03426; EC 3.6.1.22]
- nudC (ABJ384_15205): NAD+ diphosphatase [K03426; EC 3.6.1.22]
- katE (ABJ384_07805): catalase [K03781; EC 1.11.1.6]
- sodC (ABJ384_01700): superoxide dismutase, Cu-Zn family [K04565; EC 1.15.1.1]

The pathway described above: Peroxisome - Acinetobacter sp. A1-4-2
KEGG pathway acaz04146
Class: Cellular Processes > Transport and catabolism
